# Dioxin degradation - Burkholderia pseudomallei MSHR346
KEGG pathway bpr00621
Organism: Burkholderia pseudomallei MSHR346 (Prokaryotes > Bacteria > Betaproteobacteria > Burkholderia)
The steps and any description are KEGG's general ones. This genome's genes are matched to them by orthology.
Class: Metabolism > Xenobiotics biodegradation and metabolism

## Reactions
* 4-Hydroxy-2-oxopentanoate => Pyruvate + Acetaldehyde. Acetaldehyde + Pyruvate <=> 4-Hydroxy-2-oxopentanoate (R00750, EC 4.1.3.39). Catalysed by 4-hydroxy 2-oxovalerate aldolase: dmpG (GBP346_B1894).
* Acetaldehyde => Acetyl-CoA. Acetaldehyde + CoA + NAD+ <=> Acetyl-CoA + NADH + H+ (R00228, EC 1.2.1.10). Catalysed by acetaldehyde dehydrogenase: GBP346_B1895.
* 2-Hydroxymuconate <=> gamma-Oxalocrotonate (R03966, EC 5.3.2.6). Catalysed by 4-oxalocrotonate tautomerase: GBP346_B1873.
